L-Carnitine Degradation I (SMP0470813)

Organism: Prevotella albensis DSM 11370 = JCM 12258
Category: Metabolite Pathway / Metabolic
Propagated by homology from SMP0002051

Description:
L-Carnitine can stimulate anaerobic growth of E.coli when exogenous electron acceptors (i.e. nitrate, etc.) are absent. During anaerobic growth, E.coli can reduce L-carnitine to γ-butyrobetaine by CoA-linked intermediates when carbon and nitrogen are present in the system. Therefore, L-carnitine may act as external electron acceptor for anaerobic growth as well as generation of an osmoprotectant for cell.